Inositol phosphate metabolism in Candidatus Sysuimicrobiota bacterium CSP1-3
Subsystem of 1640515.0 (lanl/friendlyNets), a genome-scale metabolic model of Candidatus Sysuimicrobiota bacterium CSP1-3. It holds 3 reactions and 2 genes.
The model file names no subsystems; reactions are grouped by the subsystem or pathway that their identifiers have in BiGG, VMH, KEGG or MetaCyc, so a group may be only a fragment of its pathway.

- Inositol 1-phosphate + H2O -> L-Inositol + Phosphate in the cytosol. 1D-myo-Inositol 1-phosphate phosphohydrolase (EC 3.1.3.25), encoded by KRT77810.1.
- DKHP <-> Glycerone-phosphate + 3-Oxopropanoate in the cytosol. 2-Deoxy-5-keto-D-gluconic acid 6-phosphate Dihydroxyacetone phosphate-lyase (EC 4.1.2.29), encoded by KRT75815.1.
- Inositol 4-phosphate + H2O -> Phosphate + L-Inositol in the cytosol. 1D-myo-Inositol 4-phosphate phosphohydrolase (EC 3.1.3.25), encoded by KRT77810.1.